output_orthofinder_from_UTI89 (PaulineGHG/aucomana): reductive acetyl coenzyme A pathway I (homoacetogenic bacteria)
Organism: an organism or community that the file does not name
5 reactions and 5 genes.

1. xanthine dehydrogenase iron-sulfur binding subunit (1.2.7.4-RXN)
   carbon monoxide + H2O + 2 an oxidized ferredoxin [iron-sulfur] cluster ⇌ CO2 + 2 a reduced ferredoxin [iron-sulfur] cluster + 2 H+  (cytosol)
   Genes: (ECIAI1_0913) or (ECIAI1_2988)

2. hypothetical protein YgfK (FORMATE-DEHYDROGENASE-NADP+-RXN)
   formate + NADP+ ⇌ CO2 + NADPH  (cytosol)
   Genes: ECIAI1_2998

3. hypothetical protein YegO (FORMATETHFLIG-RXN)
   formate + a tetrahydrofolate + ATP → phosphate + an N10-formyltetrahydrofolate + ADP  (cytosol)
   Genes: ECIAI1_2152

4. 5,10-methylene-tetrahydrofolate dehydrogenase; 5,10-methylene-tetrahydrofolate cyclohydrolase (METHENYLTHFCYCLOHYDRO-RXN)
   a 5,10-methenyltetrahydrofolate + H2O ⇌ an N10-formyltetrahydrofolate + H+  (cytosol)
   Genes: ECIAI1_0531

5. 5,10-methylene-tetrahydrofolate dehydrogenase; 5,10-methylene-tetrahydrofolate cyclohydrolase (METHYLENETHFDEHYDROG-NADP-RXN)
   a 5,10-methylenetetrahydrofolate + NADP+ ⇌ a 5,10-methenyltetrahydrofolate + NADPH  (cytosol)
   Genes: ECIAI1_0531

Genes: ECIAI1_0913, ECIAI1_2988, ECIAI1_2998, ECIAI1_2152, ECIAI1_0531